Fatty acid synthesis in Bacillus cereus BAG6O 2
Subsystem of AGORA2 Bacillus cereus BAG6O 2, a genome-scale metabolic model of Bacillus cereus BAG6O 2, version 2.01. It holds 127 reactions and 32 genes.

reaction | equation | compartment | EC | gene rule | PMID
3OAS2M3: 2-methylpropionyl-ACPmalonyl-[acyl-carrier-protein] C-acyltransferase (decarboxylating) | 2-methylpropionyl-ACP,isobutyryl-ACP + H+ + Malonyl-[acyl-carrier protein] → 4-methyl-3-oxo-pentanoyl-ACP + acyl carrier protein + CO2 | cytosol | 2.3.1.41 | (IEM_RS24875 or IEM_RS20550) and IEM_RS20555 | -
3OAR4M5: 4-methyl-3-oxo-pentanoyl-ACPNADP+ oxidoreductase | 4-methyl-3-oxo-pentanoyl-ACP + H+ + NADPH ⇌ 4-methyl-3-hydroxy-pentanoyl-ACP + NADP+ | cytosol | 1.1.1.100 | IEM_RS22315 or IEM_RS05225 or IEM_RS16945 or IEM_RS07585 or IEM_RS00925 or IEM_RS06750 or IEM_RS10490 | -
3OAS3M4: 3-methylbutanoyl-ACPmalonyl-[acyl-carrier-protein] C-acyltransferase (decarboxylating) | 3-methylbutanoyl-ACP,isovaleryl-ACP + H+ + Malonyl-[acyl-carrier protein] → 5-methyl-3-oxo-hexanoyl-ACP + acyl carrier protein + CO2 | cytosol | 2.3.1.41 | IEM_RS20555 and (IEM_RS24875 or IEM_RS20550) | -
3OAR5M6: 5-methyl-3-oxo-hexanoyl-ACPNADP+ oxidoreductase | 5-methyl-3-oxo-hexanoyl-ACP + H+ + NADPH ⇌ 5-methyl-3-hydroxy-hexanoyl-ACP + NADP+ | cytosol | 1.1.1.100 | IEM_RS22315 or IEM_RS05225 or IEM_RS16945 or IEM_RS07585 or IEM_RS00925 or IEM_RS10490 or IEM_RS06750 | -
3HAD5M6: 5-methyl-3-hydroxy-hexanoyl-ACP hydro-lyase | 5-methyl-3-hydroxy-hexanoyl-ACP → 5-methyl-trans-hex-2-enoyl-ACP + H2O | cytosol | 4.2.1.59 | - | -
EAR5M6x: 5-methyl-trans-hex-2-enoyl-ACPNAD+ oxidoreductase (A-specific) | 5-methyl-trans-hex-2-enoyl-ACP + H+ + NADH → 5-methyl-hexanoyl-ACP + NAD+ | cytosol | 1.3.1.9 | IEM_RS20375 | -
3OAS5M6: 5-methyl-hexanoyl-ACPmalonyl-[acyl-carrier-protein] C-acyltransferase (decarboxylating) | 5-methyl-hexanoyl-ACP + H+ + Malonyl-[acyl-carrier protein] → 7-methyl-3-oxo-octanoyl-ACP + acyl carrier protein + CO2 | cytosol | 2.3.1.41 | IEM_RS20555 and (IEM_RS20550 or IEM_RS24875) | -
3OAR7M8: 7-methyl-3-oxo-octanoyl-ACPNADP+ oxidoreductase | 7-methyl-3-oxo-octanoyl-ACP + H+ + NADPH ⇌ 7-methyl-3-hydroxy-octanoyl-ACP + NADP+ | cytosol | 1.1.1.100 | IEM_RS07585 or IEM_RS00925 or IEM_RS10490 or IEM_RS06750 or IEM_RS05225 or IEM_RS22315 or IEM_RS16945 | -
3HAD7M8: 7-methyl-3-hydroxy-octanoyl-ACP hydro-lyase | 7-methyl-3-hydroxy-octanoyl-ACP → 7-methyl-trans-oct-2-enoyl-ACP + H2O | cytosol | 4.2.1.59 | - | -
EAR7M8x: 7-methyl-trans-oct-2-enoyl-ACPNAD+ oxidoreductase (A-specific) | 7-methyl-trans-oct-2-enoyl-ACP + H+ + NADH → 7-methyl-octanoyl-ACP + NAD+ | cytosol | 1.3.1.9 | IEM_RS20375 | -
3OAS7M8: 7-methyl-octanoyl-ACPmalonyl-[acyl-carrier-protein] C-acyltransferase (decarboxylating) | 7-methyl-octanoyl-ACP + H+ + Malonyl-[acyl-carrier protein] → 9-methyl-3-oxo-decanoyl-ACP + acyl carrier protein + CO2 | cytosol | 2.3.1.41 | IEM_RS20555 and (IEM_RS20550 or IEM_RS24875) | -
3OAR9M10: 9-methyl-3-oxo-decanoyl-ACPNADP+ oxidoreductase | 9-methyl-3-oxo-decanoyl-ACP + H+ + NADPH ⇌ 9-methyl-3-hydroxy-decanoyl-ACP + NADP+ | cytosol | 1.1.1.100 | IEM_RS22315 or IEM_RS16945 or IEM_RS05225 or IEM_RS07585 or IEM_RS00925 or IEM_RS06750 or IEM_RS10490 | -
3HAD9M10: 9-methyl-3-hydroxy-decanoyl-ACP hydro-lyase | 9-methyl-3-hydroxy-decanoyl-ACP → 9-methyl-trans-dec-2-enoyl-ACP + H2O | cytosol | 4.2.1.59 | - | -
EAR9M10x: 9-methyl-trans-dec-2-enoyl-ACPNAD+ oxidoreductase (A-specific) | 9-methyl-trans-dec-2-enoyl-ACP + H+ + NADH → 9-methyl-decanoyl-ACP + NAD+ | cytosol | 1.3.1.9 | IEM_RS20375 | -
3OAS9M10: 9-methyl-decanoyl-ACPmalonyl-[acyl-carrier-protein] C-acyltransferase (decarboxylating) | 9-methyl-decanoyl-ACP + H+ + Malonyl-[acyl-carrier protein] → 11-methyl-3-oxo-dodecanoyl-ACP + acyl carrier protein + CO2 | cytosol | 2.3.1.41 | (IEM_RS24875 or IEM_RS20550) and IEM_RS20555 | -
3OAR11M12: 11-methyl-3-oxo-dodecanoyl-ACPNADP+ oxidoreductase | 11-methyl-3-oxo-dodecanoyl-ACP + H+ + NADPH ⇌ 11-methyl-3-hydroxy-dodecanoyl-ACP + NADP+ | cytosol | 1.1.1.100 | IEM_RS07585 or IEM_RS06750 or IEM_RS10490 or IEM_RS00925 or IEM_RS16945 or IEM_RS22315 or IEM_RS05225 | -
3HAD11M12: 11-methyl-3-hydroxy-dodecanoyl-ACP hydro-lyase | 11-methyl-3-hydroxy-dodecanoyl-ACP → 11-methyl-trans-dodec-2-enoyl-ACP + H2O | cytosol | 4.2.1.59 | - | -
EAR11M12x: 11-methyl-trans-dodec-2-enoyl-ACPNAD+ oxidoreductase (A-specific) | 11-methyl-trans-dodec-2-enoyl-ACP + H+ + NADH → 11-methyl-dodecanoyl-ACP + NAD+ | cytosol | 1.3.1.9 | IEM_RS20375 | -
3OAS11M12: 11-methyl-dodecanoyl-ACPmalonyl-[acyl-carrier-protein] C-acyltransferase (decarboxylating) | 11-methyl-dodecanoyl-ACP + H+ + Malonyl-[acyl-carrier protein] → 13-methyl-3-oxo-tetra-decanoyl-ACP + acyl carrier protein + CO2 | cytosol | 2.3.1.41 | IEM_RS20555 and (IEM_RS20550 or IEM_RS24875) | -
3OAR13M14: 13-methyl-3-oxo-tetra-decanoyl-ACPNADP+ oxidoreductase | 13-methyl-3-oxo-tetra-decanoyl-ACP + H+ + NADPH ⇌ 13-methyl-3-hydroxy-tetra-decanoyl-ACP + NADP+ | cytosol | 1.1.1.100 | IEM_RS22315 or IEM_RS16945 or IEM_RS05225 or IEM_RS07585 or IEM_RS00925 or IEM_RS06750 or IEM_RS10490 | -
3HAD13M14: 13-methyl-3-hydroxy-tetra-decanoyl-ACP hydro-lyase | 13-methyl-3-hydroxy-tetra-decanoyl-ACP → 13-methyl-trans-tetra-dec-2-enoyl-ACP + H2O | cytosol | 4.2.1.59 | - | -
EAR13M14x: 13-methyl-trans-tetra-dec-2-enoyl-ACPNAD+ oxidoreductase (A-specific) | 13-methyl-trans-tetra-dec-2-enoyl-ACP + H+ + NADH → 13-methyl-tetra-decanoyl-ACP + NAD+ | cytosol | 1.3.1.9 | IEM_RS20375 | -
3OAS13M14: 13-methyl-tetra-decanoyl-ACPmalonyl-[acyl-carrier-protein] C-acyltransferase (decarboxylating) | 13-methyl-tetra-decanoyl-ACP + H+ + Malonyl-[acyl-carrier protein] → 15-methyl-3-oxo-hexa-decanoyl-ACP + acyl carrier protein + CO2 | cytosol | 2.3.1.41 | IEM_RS20555 and (IEM_RS24875 or IEM_RS20550) | -
3OAR15M16: 15-methyl-3-oxo-hexa-decanoyl-ACPNADP+ oxidoreductase | 15-methyl-3-oxo-hexa-decanoyl-ACP + H+ + NADPH ⇌ 15-methyl-3-hydroxy-hexa-decanoyl-ACP + NADP+ | cytosol | 1.1.1.100 | IEM_RS07585 or IEM_RS10490 or IEM_RS06750 or IEM_RS00925 or IEM_RS16945 or IEM_RS22315 or IEM_RS05225 | -
3HAD15M16: 15-methyl-3-hydroxy-hexa-decanoyl-ACP hydro-lyase | 15-methyl-3-hydroxy-hexa-decanoyl-ACP → 15-methyl-trans-hexa-dec-2-enoyl-ACP + H2O | cytosol | 4.2.1.59 | - | -
EAR15M16x: 15-methyl-trans-hexa-dec-2-enoyl-ACPNAD+ oxidoreductase (A-specific) | 15-methyl-trans-hexa-dec-2-enoyl-ACP + H+ + NADH → 15-methyl-hexa-decanoyl-ACP + NAD+ | cytosol | 1.3.1.9 | IEM_RS20375 | -
3OAS4M3O6: 4-methyl-3-oxo-hexanoyl-ACPmalonyl-[acyl-carrier-protein] C-acyltransferase (decarboxylating) | 2-methylbutanoyl-ACP,2-methylbutyryl-ACP + H+ + Malonyl-[acyl-carrier protein] → 4-methyl-3-oxo-hexanoyl-ACP + acyl carrier protein + CO2 | cytosol | 2.3.1.41 | (IEM_RS24875 or IEM_RS20550) and IEM_RS20555 | -
3OAR4M6: 4-methyl-3-oxo-hexanoyl-ACPNADP+ oxidoreductase | 4-methyl-3-oxo-hexanoyl-ACP + H+ + NADPH ⇌ 4-methyl-3-hydroxy-hexanoyl-ACP + NADP+ | cytosol | 1.1.1.100 | IEM_RS22315 or IEM_RS16945 or IEM_RS05225 or IEM_RS06750 or IEM_RS10490 or IEM_RS00925 or IEM_RS07585 | -
3HAD4M6: 4-methyl-3-hydroxy-hexanoyl-ACP hydro-lyase | 4-methyl-3-hydroxy-hexanoyl-ACP → 4-methyl-trans-hex-2-enoyl-ACP + H2O | cytosol | 4.2.1.59 | - | -
EAR4M6x: 4-methyl-trans-hex-2-enoyl-ACPNAD+ oxidoreductase (A-specific) | 4-methyl-trans-hex-2-enoyl-ACP + H+ + NADH → 4-methyl-hexanoyl-ACP + NAD+ | cytosol | 1.3.1.9 | IEM_RS20375 | -
3OAS4M6: 4-methyl-hexanoyl-ACPmalonyl-[acyl-carrier-protein] C-acyltransferase (decarboxylating) | 4-methyl-hexanoyl-ACP + H+ + Malonyl-[acyl-carrier protein] → 6-methyl-3-oxo-octanoyl-ACP + acyl carrier protein + CO2 | cytosol | 2.3.1.41 | IEM_RS20555 and (IEM_RS20550 or IEM_RS24875) | -
3OAR6M8: 6-methyl-3-oxo-octanoyl-ACPNADP+ oxidoreductase | 6-methyl-3-oxo-octanoyl-ACP + H+ + NADPH ⇌ 6-methyl-3-hydroxy-octanoyl-ACP + NADP+ | cytosol | 1.1.1.100 | IEM_RS16945 or IEM_RS22315 or IEM_RS05225 or IEM_RS07585 or IEM_RS00925 or IEM_RS10490 or IEM_RS06750 | -
3HAD6M8: 6-methyl-3-hydroxy-octanoyl-ACP hydro-lyase | 6-methyl-3-hydroxy-octanoyl-ACP → 6-methyl-trans-oct-2-enoyl-ACP + H2O | cytosol | 4.2.1.59 | - | -
EAR6M8x: 6-methyl-trans-oct-2-enoyl-ACPNAD+ oxidoreductase (A-specific) | 6-methyl-trans-oct-2-enoyl-ACP + H+ + NADH → 6-methyl-octanoyl-ACP + NAD+ | cytosol | 1.3.1.9 | IEM_RS20375 | -
3OAS6M8: 6-methyl-octanoyl-ACPmalonyl-[acyl-carrier-protein] C-acyltransferase (decarboxylating) | 6-methyl-octanoyl-ACP + H+ + Malonyl-[acyl-carrier protein] → 8-methyl-3-oxo-decanoyl-ACP + acyl carrier protein + CO2 | cytosol | 2.3.1.41 | (IEM_RS20550 or IEM_RS24875) and IEM_RS20555 | -
3OAR8M10: 8-methyl-3-oxo-decanoyl-ACPNADP+ oxidoreductase | 8-methyl-3-oxo-decanoyl-ACP + H+ + NADPH ⇌ 8-methyl-3-hydroxy-decanoyl-ACP + NADP+ | cytosol | 1.1.1.100 | IEM_RS16945 or IEM_RS22315 or IEM_RS05225 or IEM_RS00925 or IEM_RS06750 or IEM_RS10490 or IEM_RS07585 | -
3HAD8M10: 8-methyl-3-hydroxy-decanoyl-ACP hydro-lyase | 8-methyl-3-hydroxy-decanoyl-ACP → 8-methyl-trans-dec-2-enoyl-ACP + H2O | cytosol | 4.2.1.59 | - | -
EAR8M10x: 8-methyl-trans-dec-2-enoyl-ACPNAD+ oxidoreductase (A-specific) | 8-methyl-trans-dec-2-enoyl-ACP + H+ + NADH → 8-methyl-decanoyl-ACP + NAD+ | cytosol | 1.3.1.9 | IEM_RS20375 | -
3OAS8M10: 8-methyl-decanoyl-ACPmalonyl-[acyl-carrier-protein] C-acyltransferase (decarboxylating) | 8-methyl-decanoyl-ACP + H+ + Malonyl-[acyl-carrier protein] → 10-methyl-3-oxo-dodecanoyl-ACP + acyl carrier protein + CO2 | cytosol | 2.3.1.41 | IEM_RS20555 and (IEM_RS20550 or IEM_RS24875) | -
3OAR10M12: 10-methyl-3-oxo-dodecanoyl-ACPNADP+ oxidoreductase | 10-methyl-3-oxo-dodecanoyl-ACP + H+ + NADPH ⇌ 10-methyl-3-hydroxy-dodecanoyl-ACP + NADP+ | cytosol | 1.1.1.100 | IEM_RS22315 or IEM_RS05225 or IEM_RS16945 or IEM_RS00925 or IEM_RS10490 or IEM_RS06750 or IEM_RS07585 | -
3HAD10M12: 10-methyl-3-hydroxy-dodecanoyl-ACP hydro-lyase | 10-methyl-3-hydroxy-dodecanoyl-ACP → 10-methyl-trans-dodec-2-enoyl-ACP + H2O | cytosol | 4.2.1.59 | - | -
EAR10M12x: 10-methyl-trans-dodec-2-enoyl-ACPNAD+ oxidoreductase (A-specific) | 10-methyl-trans-dodec-2-enoyl-ACP + H+ + NADH → 10-methyl-dodecanoyl-ACP + NAD+ | cytosol | 1.3.1.9 | IEM_RS20375 | -
3OAS10M12: 10-methyl-dodecanoyl-ACPmalonyl-[acyl-carrier-protein] C-acyltransferase (decarboxylating) | 10-methyl-dodecanoyl-ACP + H+ + Malonyl-[acyl-carrier protein] → 12-methyl-3-oxo-tetra-decanoyl-ACP + acyl carrier protein + CO2 | cytosol | 2.3.1.41 | IEM_RS20555 and (IEM_RS20550 or IEM_RS24875) | -
3OAR12M14: 12-methyl-3-oxo-tetra-decanoyl-ACPNADP+ oxidoreductase | 12-methyl-3-oxo-tetra-decanoyl-ACP + H+ + NADPH ⇌ 12-methyl-3-hydroxy-tetra-decanoyl-ACP + NADP+ | cytosol | 1.1.1.100 | IEM_RS05225 or IEM_RS22315 or IEM_RS16945 or IEM_RS07585 or IEM_RS00925 or IEM_RS06750 or IEM_RS10490 | -
3HAD12M14: 12-methyl-3-hydroxy-tetra-decanoyl-ACP hydro-lyase | 12-methyl-3-hydroxy-tetra-decanoyl-ACP → 12-methyl-trans-tetra-dec-2-enoyl-ACP + H2O | cytosol | 4.2.1.59 | - | -
EAR12M14x: 12-methyl-trans-tetra-dec-2-enoyl-ACPNAD+ oxidoreductase (A-specific) | 12-methyl-trans-tetra-dec-2-enoyl-ACP + H+ + NADH → 12-methyl-tetra-decanoyl-ACP + NAD+ | cytosol | 1.3.1.9 | IEM_RS20375 | -
3OAS12M14: 12-methyl-tetra-decanoyl-ACPmalonyl-[acyl-carrier-protein] C-acyltransferase (decarboxylating) | 12-methyl-tetra-decanoyl-ACP + H+ + Malonyl-[acyl-carrier protein] → 14-methyl-3-oxo-hexa-decanoyl-ACP + acyl carrier protein + CO2 | cytosol | 2.3.1.41 | IEM_RS20555 and (IEM_RS24875 or IEM_RS20550) | -
3OAR14M16: 14-methyl-3-oxo-hexa-decanoyl-ACPNADP+ oxidoreductase | 14-methyl-3-oxo-hexa-decanoyl-ACP + H+ + NADPH ⇌ 14-methyl-3-hydroxy-hexa-decanoyl-ACP + NADP+ | cytosol | 1.1.1.100 | IEM_RS00925 or IEM_RS06750 or IEM_RS10490 or IEM_RS07585 or IEM_RS16945 or IEM_RS22315 or IEM_RS05225 | -
3HAD14M16: 14-methyl-3-hydroxy-hexa-decanoyl-ACP hydro-lyase | 14-methyl-3-hydroxy-hexa-decanoyl-ACP → 14-methyl-trans-hexa-dec-2-enoyl-ACP + H2O | cytosol | 4.2.1.59 | - | -
EAR14M16x: 14-methyl-trans-hexa-dec-2-enoyl-ACPNAD+ oxidoreductase (A-specific) | 14-methyl-trans-hexa-dec-2-enoyl-ACP + H+ + NADH → 14-methyl-hexa-decanoyl-ACP + NAD+ | cytosol | 1.3.1.9 | IEM_RS20375 | -
EAR10M11x: 10-methyl-trans-undec-2-enoyl-ACPNAD+ oxidoreductase (A-specific) | 10-methyl-trans-undec-2-enoyl-ACP + H+ + NADH → 10-methyl-undecanoyl-ACP + NAD+ | cytosol | 1.3.1.9 | IEM_RS20375 | -
3OAS10M11: 10-methyl-undecanoyl-ACPmalonyl-[acyl-carrier-protein] C-acyltransferase (decarboxylating) | 10-methyl-undecanoyl-ACP + H+ + Malonyl-[acyl-carrier protein] → 12-methyl-3-oxo-tridecanoyl-ACP + acyl carrier protein + CO2 | cytosol | 2.3.1.41 | IEM_RS20555 and (IEM_RS24875 or IEM_RS20550) | -
3OAR12M13: 12-methyl-3-oxo-tridecanoyl-ACPNADP+ oxidoreductase | 12-methyl-3-oxo-tridecanoyl-ACP + H+ + NADPH ⇌ 12-methyl-3-hydroxy-tridecanoyl-ACP + NADP+ | cytosol | 1.1.1.100 | IEM_RS07585 or IEM_RS00925 or IEM_RS06750 or IEM_RS10490 or IEM_RS05225 or IEM_RS22315 or IEM_RS16945 | -
EAR12M13x: 12-methyl-trans-tridec-2-enoyl-ACPNAD+ oxidoreductase (A-specific) | 12-methyl-trans-tridec-2-enoyl-ACP + H+ + NADH → 12-methyl-tridecanoyl-ACP + NAD+ | cytosol | 1.3.1.9 | IEM_RS20375 | -
3OAS12M13: 12-methyl-tridecanoyl-ACPmalonyl-[acyl-carrier-protein] C-acyltransferase (decarboxylating) | 12-methyl-tridecanoyl-ACP + H+ + Malonyl-[acyl-carrier protein] → 14-methyl-3-oxo-pentadecanoyl-ACP + acyl carrier protein + CO2 | cytosol | 2.3.1.41 | IEM_RS20555 and (IEM_RS24875 or IEM_RS20550) | -
3OAR14M15: 14-methyl-3-oxo-pentadecanoyl-ACPNADP+ oxidoreductase | 14-methyl-3-oxo-pentadecanoyl-ACP + H+ + NADPH ⇌ 14-methyl-3-hydroxy-pentadecanoyl-ACP + NADP+ | cytosol | 1.1.1.100 | IEM_RS07585 or IEM_RS00925 or IEM_RS10490 or IEM_RS06750 or IEM_RS16945 or IEM_RS22315 or IEM_RS05225 | -
EAR14M15x: 14-methyl-trans-pentadec-2-enoyl-ACPNAD+ oxidoreductase (A-specific) | 14-methyl-trans-pentadec-2-enoyl-ACP + H+ + NADH → 14-methyl-pentadecanoyl-ACP + NAD+ | cytosol | 1.3.1.9 | IEM_RS20375 | -
EAR4M5x: 4-methyl-trans-pent-2-enoyl-ACPNAD+ oxidoreductase (A-specific) | 4-methyl-trans-pent-2-enoyl-ACP + H+ + NADH → 4-methyl-pentanoyl-ACP + NAD+ | cytosol | 1.3.1.9 | IEM_RS20375 | -
3OAS4M5: 4-methyl-pentanoyl-ACPmalonyl-[acyl-carrier-protein] C-acyltransferase (decarboxylating) | 4-methyl-pentanoyl-ACP + H+ + Malonyl-[acyl-carrier protein] → 6-methyl-3-oxo-heptanoyl-ACP + acyl carrier protein + CO2 | cytosol | 2.3.1.41 | (IEM_RS24875 or IEM_RS20550) and IEM_RS20555 | -
3OAR6M7: 6-methyl-3-oxo-heptanoyl-ACPNADP+ oxidoreductase | 6-methyl-3-oxo-heptanoyl-ACP + H+ + NADPH ⇌ 6-methyl-3-hydroxy-heptanoyl-ACP + NADP+ | cytosol | 1.1.1.100 | IEM_RS22315 or IEM_RS16945 or IEM_RS05225 or IEM_RS06750 or IEM_RS10490 or IEM_RS00925 or IEM_RS07585 | -
EAR6M7x: 6-methyl-trans-hept-2-enoyl-ACPNAD+ oxidoreductase (A-specific) | 6-methyl-trans-hept-2-enoyl-ACP + H+ + NADH → 6-methyl-heptanoyl-ACP + NAD+ | cytosol | 1.3.1.9 | IEM_RS20375 | -
3OAS6M7: 6-methyl-heptanoyl-ACPmalonyl-[acyl-carrier-protein] C-acyltransferase (decarboxylating) | 6-methyl-heptanoyl-ACP + H+ + Malonyl-[acyl-carrier protein] → 8-methyl-3-oxo-nonanoyl-ACP + acyl carrier protein + CO2 | cytosol | 2.3.1.41 | IEM_RS20555 and (IEM_RS20550 or IEM_RS24875) | -
3OAR8M9: 8-methyl-3-oxo-nonanoyl-ACPNADP+ oxidoreductase | 8-methyl-3-oxo-nonanoyl-ACP + H+ + NADPH ⇌ 8-methyl-3-hydroxy-nonanoyl-ACP + NADP+ | cytosol | 1.1.1.100 | IEM_RS16945 or IEM_RS22315 or IEM_RS05225 or IEM_RS00925 or IEM_RS10490 or IEM_RS06750 or IEM_RS07585 | -
EAR8M9x: 8-methyl-trans-non-2-enoyl-ACPNAD+ oxidoreductase (A-specific) | 8-methyl-trans-non-2-enoyl-ACP + H+ + NADH → 8-methyl-nonanoyl-ACP + NAD+ | cytosol | 1.3.1.9 | IEM_RS20375 | -
3OAS8M9: 8-methyl-nonanoyl-ACPmalonyl-[acyl-carrier-protein] C-acyltransferase (decarboxylating) | 8-methyl-nonanoyl-ACP + H+ + Malonyl-[acyl-carrier protein] → 10-methyl-3-oxo-undecanoyl-ACP + acyl carrier protein + CO2 | cytosol | 2.3.1.41 | IEM_RS20555 and (IEM_RS20550 or IEM_RS24875) | -
3OAR10M11: 10-methyl-3-oxo-undecanoyl-ACPNADP+ oxidoreductase | 10-methyl-3-oxo-undecanoyl-ACP + H+ + NADPH ⇌ 10-methyl-3-hydroxy-undecanoyl-ACP + NADP+ | cytosol | 1.1.1.100 | IEM_RS22315 or IEM_RS16945 or IEM_RS05225 or IEM_RS00925 or IEM_RS06750 or IEM_RS10490 or IEM_RS07585 | -
ECOAH12: 3-hydroxyacyl-CoA dehydratase (3-hydroxyisobutyryl-CoA) | 2-Methylprop-2-enoyl-CoA + H2O → (S)-3-Hydroxyisobutyryl-CoA | cytosol | 4.2.1.17 | WP_002111947.1 or WP_002015489.1 or WP_002088868.1 or IEM_RS10010 or WP_002114804.1 | -
ECOAH1R: 3-hydroxyacyl-CoA ((R)-3-hydroxybutanoyl-CoA) | (R)-3-hydroxybutanoyl-CoA(4-) ⇌ crotonoyl-CoA(4-) + H2O | cytosol | 4.2.1.55 | IEM_RS27730 or WP_001067911.1 or IEM_RS19925 or WP_002110007.1 | -
ECOAH1: 3-hydroxyacyl-CoA dehydratase (3-hydroxybutanoyl-CoA) | (S)-3-hydroxybutanoyl-CoA(4-) ⇌ crotonoyl-CoA(4-) + H2O | cytosol | 4.2.1.17 | WP_002114804.1 or IEM_RS10010 or WP_002088868.1 or WP_002015489.1 or WP_002111947.1 | -
ECOAH9: 2-Methylprop-2-enoyl-CoA (2-Methylbut-2-enoyl-CoA) | 2-methylcrotonoyl-CoA(4-) + H2O ⇌ (2S,3S)-3-hydroxy-2-methylbutanoyl-CoA(4-) | cytosol | 4.2.1.17 | (WP_002015489.1 or WP_002111947.1 or WP_002114804.1 or WP_002088868.1 or IEM_RS10010) or IEM_RS12390 | -
HACD9: 3-hydroxyacyl-CoA dehydrogenase (2-Methylacetoacetyl-CoA) | (2S,3S)-3-hydroxy-2-methylbutanoyl-CoA(4-) + NAD+ ⇌ 2-methylacetoacetyl-CoA(4-) + H+ + NADH | cytosol | 1.1.1.35 | (IEM_RS12390 and (WP_002112693.1 or IEM_RS12390)) or (IEM_RS12390 or WP_002112693.1) | -
FACOAL140i: Fatty-Acid- Coenzyme A Ligase (Tetradecanoate) | ATP + CoA + tetradecanoate (n-C14:0) → AMP + Diphosphate + Tetradecanoyl-CoA (n-C14:0CoA) | cytosol | 6.2.1.3 | IEM_RS10020 or IEM_RS21010 or IEM_RS01010 or WP_002111153.1 or IEM_RS05540 or WP_002202844.1 or WP_002112110.1 or IEM_RS27790 or WP_002114834.1 | -
FACOAL160i: C160 Fatty Acid Activation | ATP + CoA + Hexadecanoate (n-C16:0) → AMP + Palmitoyl-CoA (n-C16:0CoA) + Diphosphate | cytosol | 6.2.1.3 | (IEM_RS27790 or WP_002112110.1 or WP_002114834.1 or WP_002202844.1 or IEM_RS05540 or WP_002111153.1 or IEM_RS01010 or IEM_RS10020 or IEM_RS21010) or IEM_RS00695 | -
FACOAL161: Fatty-Acid- Coenzyme A Ligase (Hexadecenoate) | ATP + CoA + Hexadecenoate (n-C16:1) ⇌ AMP + Hexadecenoyl-CoA (n-C16:1CoA) + Diphosphate | cytosol | - | IEM_RS01010 or IEM_RS21010 or IEM_RS10020 or WP_002202844.1 or WP_002114834.1 or WP_002112110.1 or IEM_RS27790 or WP_002111153.1 or IEM_RS05540 | -
FACOAL180i: C180 Fatty Acid Activation | ATP + CoA + octadecanoate (n-C18:0) → AMP + Diphosphate + Stearoyl-CoA (n-C18:0CoA) | cytosol | 6.2.1.3 | IEM_RS21010 or IEM_RS10020 or IEM_RS01010 or IEM_RS05540 or WP_002111153.1 or WP_002114834.1 or WP_002112110.1 or IEM_RS27790 or WP_002202844.1 | -
FACOAL181i: C181 Fatty Acid Activation | ATP + CoA + octadecenoate (n-C18:1) → AMP + Octadecenoyl-CoA (n-C18:1CoA) + Diphosphate | cytosol | 6.2.1.3 | IEM_RS01010 or IEM_RS10020 or IEM_RS21010 or WP_002112110.1 or IEM_RS27790 or WP_002114834.1 or WP_002202844.1 or IEM_RS05540 or WP_002111153.1 | -
FACOALAI15: fatty-acid--CoA ligase (ANTEISO15) | ATP + CoA + Fatty acid (Anteiso-C15:0) ⇌ fa4coa,Anteiso-C15:0 CoA Anteisopentadecanoyl-CoA + AMP + Diphosphate | cytosol | 6.2.1.3 | IEM_RS01010 or IEM_RS10020 or IEM_RS21010 or WP_002202844.1 or IEM_RS27790 or WP_002112110.1 or WP_002114834.1 or WP_002111153.1 or IEM_RS05540 | -
FACOALAI17: fatty-acid--CoA ligase (ANTEISO17) | ATP + CoA + Fatty acid (Anteiso-C17:0) ⇌ fa12coa,Anteiso-C17:0 CoA Anteisoheptadecanoyl-CoA + AMP + Diphosphate | cytosol | 6.2.1.3 | IEM_RS27790 or WP_002112110.1 or WP_002114834.1 or WP_002202844.1 or IEM_RS05540 or WP_002111153.1 or IEM_RS01010 or IEM_RS10020 or IEM_RS21010 | -
FACOALI14: fatty-acid--CoA ligase (ISO14) | ATP + CoA + Fatty acid (Iso-C14:0) ⇌ AMP + fa1coa,Iso-C14:0 CoA Isotetradecanoyl-CoA + Diphosphate | cytosol | 6.2.1.3 | IEM_RS10020 or IEM_RS21010 or IEM_RS01010 or IEM_RS05540 or WP_002111153.1 or IEM_RS27790 or WP_002112110.1 or WP_002114834.1 or WP_002202844.1 | -
FACOALI15: fatty-acid--CoA ligase (ISO15) | ATP + CoA + Fatty acid (Iso-C15:0) ⇌ AMP + fa3coa,Iso-C15:0 CoA Isopentadecanoyl-CoA + Diphosphate | cytosol | 6.2.1.3 | WP_002111153.1 or IEM_RS05540 or WP_002202844.1 or WP_002114834.1 or IEM_RS27790 or WP_002112110.1 or IEM_RS21010 or IEM_RS10020 or IEM_RS01010 | -
FACOALI16: fatty-acid--CoA ligase (ISO16) | ATP + CoA + Fatty acid (iso-C16:0) ⇌ AMP + fa6coa,Iso-C16:0 CoA Isohexadecanoyl-CoA + Diphosphate | cytosol | 6.2.1.3 | WP_002114834.1 or WP_002112110.1 or IEM_RS27790 or WP_002202844.1 or IEM_RS05540 or WP_002111153.1 or IEM_RS01010 or IEM_RS21010 or IEM_RS10020 | -
FACOALI17: fatty-acid--CoA ligase (ISO17) | ATP + CoA + Fatty acid (Iso-C17:0) ⇌ AMP + fa11coa, Iso-C17:0 CoA Isoheptadecanoyl-CoA + Diphosphate | cytosol | 6.2.1.3 | IEM_RS05540 or WP_002111153.1 or IEM_RS27790 or WP_002112110.1 or WP_002114834.1 or WP_002202844.1 or IEM_RS10020 or IEM_RS21010 or IEM_RS01010 | -
HACD1: 3-hydroxyacyl-CoA dehydrogenase (acetoacetyl-CoA) | Acetoacetyl-CoA + H+ + NADH ⇌ (S)-3-hydroxybutanoyl-CoA(4-) + NAD+ | cytosol | 1.1.1.35 | (IEM_RS12390 and (IEM_RS12390 or WP_002112693.1)) or (WP_002112693.1 or IEM_RS12390) | -
HACD2: 3-hydroxyacyl-CoA dehydrogenase (3-oxohexanoyl-CoA) | 3-Oxohexanoyl-CoA + H+ + NADH ⇌ (S)-3-Hydroxyhexanoyl-CoA + NAD+ | cytosol | 1.1.1.35 | (IEM_RS12390 and (WP_002112693.1 or IEM_RS12390)) or (WP_002112693.1 or IEM_RS12390) | -
HACD3: 3-hydroxyacyl-CoA dehydrogenase (3-oxooctanoyl-CoA) | 3-Oxooctanoyl-CoA + H+ + NADH ⇌ (S)-3-Hydroxyoctanoyl-CoA + NAD+ | cytosol | 1.1.1.35 | ((IEM_RS12390 or WP_002112693.1) and IEM_RS12390) or (IEM_RS12390 or WP_002112693.1) | -
ECOAH3: 3-hydroxyacyl-CoA dehydratase (3-hydroxyoctanoyl-CoA) | (S)-3-Hydroxyoctanoyl-CoA ⇌ H2O + trans-Oct-2-enoyl-CoA | cytosol | 4.2.1.17 | WP_002111947.1 or WP_002015489.1 or WP_002088868.1 or IEM_RS10010 or WP_002114804.1 | -
HACD4: 3-hydroxyacyl-CoA dehydrogenase (3-oxodecanoyl-CoA) | 3-Oxodecanoyl-CoA + H+ + NADH ⇌ (S)-3-Hydroxydecanoyl-CoA + NAD+ | cytosol | 1.1.1.35 | ((WP_002112693.1 or IEM_RS12390) and IEM_RS12390) or (IEM_RS12390 or WP_002112693.1) | -
ECOAH4: 3-hydroxyacyl-CoA dehydratase (3-hydroxydecanoyl-CoA) | (S)-3-Hydroxydecanoyl-CoA ⇌ trans-Dec-2-enoyl-CoA + H2O | cytosol | 4.2.1.17 | WP_002114804.1 or WP_002088868.1 or IEM_RS10010 or WP_002015489.1 or WP_002111947.1 | -
HACD5: 3-hydroxyacyl-CoA dehydrogenase (3-oxododecanoyl-CoA) | 3-Oxododecanoyl-CoA + H+ + NADH ⇌ (S)-3-Hydroxydodecanoyl-CoA + NAD+ | cytosol | 1.1.1.35 | (IEM_RS12390 and (IEM_RS12390 or WP_002112693.1)) or (IEM_RS12390 or WP_002112693.1) | -
ECOAH5: 3-hydroxyacyl-CoA dehydratase (3-hydroxydodecanoyl-CoA) | (S)-3-Hydroxydodecanoyl-CoA ⇌ trans-Dodec-2-enoyl-CoA + H2O | cytosol | 4.2.1.17 | WP_002015489.1 or WP_002111947.1 or WP_002114804.1 or WP_002088868.1 or IEM_RS10010 | -
HACD6: 3-hydroxyacyl-CoA dehydrogenase (3-oxotetradecanoyl-CoA) | 3-Oxotetradecanoyl-CoA + H+ + NADH ⇌ (S)-3-Hydroxytetradecanoyl-CoA + NAD+ | cytosol | 1.1.1.35 | ((WP_002112693.1 or IEM_RS12390) and IEM_RS12390) or (IEM_RS12390 or WP_002112693.1) | -
ECOAH6: 3-hydroxyacyl-CoA dehydratase (3-hydroxytetradecanoyl-CoA) | (S)-3-Hydroxytetradecanoyl-CoA ⇌ H2O + trans-Tetradec-2-enoyl-CoA | cytosol | 4.2.1.17 | WP_002114804.1 or IEM_RS10010 or WP_002088868.1 or WP_002015489.1 or WP_002111947.1 | -
HACD7: 3-hydroxyacyl-CoA dehydrogenase (3-oxohexadecanoyl-CoA) | 3-oxopalmitoyl-CoA(4-) + H+ + NADH ⇌ (S)-3-Hydroxyhexadecanoyl-CoA + NAD+ | cytosol | 1.1.1.35 | (IEM_RS12390 and (WP_002112693.1 or IEM_RS12390)) or (IEM_RS12390 or WP_002112693.1) | -
ECOAH7: 3-hydroxyacyl-CoA dehydratase (3-hydroxyhexadecanoyl-CoA) | (S)-3-Hydroxyhexadecanoyl-CoA ⇌ H2O + trans-Hexadec-2-enoyl-CoA | cytosol | 4.2.1.17 | WP_002111947.1 or WP_002015489.1 or IEM_RS10010 or WP_002088868.1 or WP_002114804.1 | -
HADPCOADH3: 3-hydroxyadipyl-CoA dehydrogenase (NADH) | (3S)-3-Hydroxyadipyl-CoA + NAD+ → H+ + NADH + 3-Oxoadipyl-CoA | cytosol | 1.1.1.35 | ((IEM_RS12390 or WP_002112693.1) and IEM_RS12390) or (WP_002112693.1 or IEM_RS12390) | -
KAS14: beta-ketoacyl-ACP synthase | Acetyl-ACP + H+ + Malonyl-[acyl-carrier protein] → acyl carrier protein + Acetoacetyl-ACP + CO2 | cytosol | 2.3.1.41 | (IEM_RS24875 or IEM_RS20550) and IEM_RS20555 | -
3OAR40: 3-oxoacyl-[acyl-carrier-protein] reductase (n-C4:0) | Acetoacetyl-ACP + H+ + NADPH ⇌ (3R)-3-Hydroxyacyl-[acyl-carrier protein] + NADP+ | cytosol | 1.1.1.100 | IEM_RS05225 or IEM_RS22315 or IEM_RS16945 or IEM_RS10490 or IEM_RS06750 or IEM_RS00925 or IEM_RS07585 | -
3HAD40: 3-hydroxyacyl-[acyl-carrier-protein] dehydratase (n-C4:0) | (3R)-3-Hydroxyacyl-[acyl-carrier protein] → But-2-enoyl-[acyl-carrier protein] + H2O | cytosol | 4.2.1.59 | - | -
EAR40x: enoyl-[acyl-carrier-protein] reductase (NADH) (n-C4:0) | But-2-enoyl-[acyl-carrier protein] + H+ + NADH → Butyryl-ACP (n-C4:0ACP) + NAD+ | cytosol | 1.3.1.9 | IEM_RS20375 | -
3OAS60: 3-oxoacyl-[acyl-carrier-protein] synthase (n-C6:0) | Butyryl-ACP (n-C4:0ACP) + H+ + Malonyl-[acyl-carrier protein] → 3-Oxohexanoyl-[acyl-carrier protein] + acyl carrier protein + CO2 | cytosol | 2.3.1.41 | (IEM_RS20550 or IEM_RS24875) and IEM_RS20555 | -
3OAR60: 3-oxoacyl-[acyl-carrier-protein] reductase (n-C6:0) | 3-Oxohexanoyl-[acyl-carrier protein] + H+ + NADPH ⇌ (R)-3-Hydroxyhexanoyl-[acyl-carrier protein] + NADP+ | cytosol | 1.1.1.100 | IEM_RS22315 or IEM_RS16945 or IEM_RS05225 or IEM_RS07585 or IEM_RS06750 or IEM_RS10490 or IEM_RS00925 | -
3HAD60: 3-hydroxyacyl-[acyl-carrier-protein] dehydratase (n-C6:0) | (R)-3-Hydroxyhexanoyl-[acyl-carrier protein] → H2O + trans-Hex-2-enoyl-[acyl-carrier protein] | cytosol | 4.2.1.59 | - | -
EAR60x: enoyl-[acyl-carrier-protein] reductase (NADH) (n-C6:0) | H+ + NADH + trans-Hex-2-enoyl-[acyl-carrier protein] → Hexanoyl-ACP (n-C6:0ACP) + NAD+ | cytosol | 1.3.1.9 | IEM_RS20375 | -
3OAS80: 3-oxoacyl-[acyl-carrier-protein] synthase (n-C8:0) | H+ + Hexanoyl-ACP (n-C6:0ACP) + Malonyl-[acyl-carrier protein] → 3-Oxooctanoyl-[acyl-carrier protein] + acyl carrier protein + CO2 | cytosol | 2.3.1.41 | IEM_RS20555 and (IEM_RS24875 or IEM_RS20550) | -
3OAR80: 3-oxoacyl-[acyl-carrier-protein] reductase (n-C8:0) | 3-Oxooctanoyl-[acyl-carrier protein] + H+ + NADPH ⇌ (R)-3-Hydroxyoctanoyl-[acyl-carrier protein] + NADP+ | cytosol | 1.1.1.100 | IEM_RS05225 or IEM_RS22315 or IEM_RS16945 or IEM_RS07585 or IEM_RS06750 or IEM_RS10490 or IEM_RS00925 | -
3HAD80: 3-hydroxyacyl-[acyl-carrier-protein] dehydratase (n-C8:0) | (R)-3-Hydroxyoctanoyl-[acyl-carrier protein] → H2O + trans-Oct-2-enoyl-[acyl-carrier protein] | cytosol | 4.2.1.59 | - | -
EAR80x: enoyl-[acyl-carrier-protein] reductase (NADH) (n-C8:0) | H+ + NADH + trans-Oct-2-enoyl-[acyl-carrier protein] → NAD+ + Octanoyl-ACP (n-C8:0ACP) | cytosol | 1.3.1.9 | IEM_RS20375 | -
3OAS100: 3-oxoacyl-[acyl-carrier-protein] synthase (n-C10:0) | H+ + Malonyl-[acyl-carrier protein] + Octanoyl-ACP (n-C8:0ACP) → 3-Oxodecanoyl-[acyl-carrier protein] + acyl carrier protein + CO2 | cytosol | 2.3.1.41 | IEM_RS20555 and (IEM_RS20550 or IEM_RS24875) | -
3OAR100: 3-oxoacyl-[acyl-carrier-protein] reductase (n-C10:0) | 3-Oxodecanoyl-[acyl-carrier protein] + H+ + NADPH ⇌ (R)-3-Hydroxydecanoyl-[acyl-carrier protein] + NADP+ | cytosol | 1.1.1.100 | IEM_RS16945 or IEM_RS22315 or IEM_RS05225 or IEM_RS07585 or IEM_RS06750 or IEM_RS10490 or IEM_RS00925 | -
3HAD100: 3-hydroxyacyl-[acyl-carrier-protein] dehydratase (n-C10:0) | (R)-3-Hydroxydecanoyl-[acyl-carrier protein] → H2O + trans-Dec-2-enoyl-[acyl-carrier protein] | cytosol | 4.2.1.59 | - | -
EAR100x: enoyl-[acyl-carrier-protein] reductase (NADH) (n-C10:0) | H+ + NADH + trans-Dec-2-enoyl-[acyl-carrier protein] → Decanoyl-ACP (n-C10:0ACP) + NAD+ | cytosol | 1.3.1.9 | IEM_RS20375 | -
3OAS120: 3-oxoacyl-[acyl-carrier-protein] synthase (n-C12:0) | Decanoyl-ACP (n-C10:0ACP) + H+ + Malonyl-[acyl-carrier protein] → 3-Oxododecanoyl-[acyl-carrier protein] + acyl carrier protein + CO2 | cytosol | 2.3.1.41 | IEM_RS20555 and (IEM_RS24875 or IEM_RS20550) | -
3OAR120: 3-oxoacyl-[acyl-carrier-protein] reductase (n-C12:0) | 3-Oxododecanoyl-[acyl-carrier protein] + H+ + NADPH ⇌ (R)-3-Hydroxydodecanoyl-[acyl-carrier protein] + NADP+ | cytosol | 1.1.1.100 | IEM_RS22315 or IEM_RS05225 or IEM_RS16945 or IEM_RS07585 or IEM_RS00925 or IEM_RS06750 or IEM_RS10490 | -
3HAD120: 3-hydroxyacyl-[acyl-carrier-protein] dehydratase (n-C12:0) | (R)-3-Hydroxydodecanoyl-[acyl-carrier protein] → H2O + trans-Dodec-2-enoyl-[acyl-carrier protein] | cytosol | 4.2.1.59 | - | -
EAR120x: enoyl-[acyl-carrier-protein] reductase (NADH) (n-C12:0) | H+ + NADH + trans-Dodec-2-enoyl-[acyl-carrier protein] → Dodecanoyl-ACP (n-C12:0ACP) + NAD+ | cytosol | 1.3.1.9 | IEM_RS20375 | -
3OAS140: 3-oxoacyl-[acyl-carrier-protein] synthase (n-C14:0) | Dodecanoyl-ACP (n-C12:0ACP) + H+ + Malonyl-[acyl-carrier protein] → 3-Oxotetradecanoyl-[acyl-carrier protein] + acyl carrier protein + CO2 | cytosol | 2.3.1.41 | IEM_RS20555 and (IEM_RS20550 or IEM_RS24875) | -
3OAR140: 3-oxoacyl-[acyl-carrier-protein] reductase (n-C14:0) | 3-Oxotetradecanoyl-[acyl-carrier protein] + H+ + NADPH ⇌ (R)-3-Hydroxytetradecanoyl-[acyl-carrier protein] + NADP+ | cytosol | 1.1.1.100 | IEM_RS06750 or IEM_RS10490 or IEM_RS00925 or IEM_RS07585 or IEM_RS05225 or IEM_RS22315 or IEM_RS16945 | -
3HAD140: 3-hydroxyacyl-[acyl-carrier-protein] dehydratase (n-C14:0) | (R)-3-Hydroxytetradecanoyl-[acyl-carrier protein] → H2O + trans-Tetradec-2-enoyl-[acyl-carrier protein] | cytosol | 4.2.1.59 | - | -
EAR140x: enoyl-[acyl-carrier-protein] reductase (NADH) (n-C14:0) | H+ + NADH + trans-Tetradec-2-enoyl-[acyl-carrier protein] → Myristoyl-ACP (n-C14:0ACP) + NAD+ | cytosol | 1.3.1.9 | IEM_RS20375 | -
3OAS160: 3-oxoacyl-[acyl-carrier-protein] synthase (n-C16:0) | H+ + Malonyl-[acyl-carrier protein] + Myristoyl-ACP (n-C14:0ACP) → 3-Oxohexadecanoyl-[acyl-carrier protein] + acyl carrier protein + CO2 | cytosol | 2.3.1.41 | (IEM_RS24875 or IEM_RS20550) and IEM_RS20555 | -
3OAR160: 3-oxoacyl-[acyl-carrier-protein] reductase (n-C16:0) | 3-Oxohexadecanoyl-[acyl-carrier protein] + H+ + NADPH ⇌ R-3-hydroxypalmitoyl-[acyl-carrier protein] + NADP+ | cytosol | 1.1.1.100 | IEM_RS07585 or IEM_RS06750 or IEM_RS10490 or IEM_RS00925 or IEM_RS05225 or IEM_RS22315 or IEM_RS16945 | -
3HAD160: 3-hydroxyacyl-[acyl-carrier-protein] dehydratase (n-C16:0) | R-3-hydroxypalmitoyl-[acyl-carrier protein] → H2O + trans-Hexadec-2-enoyl-[acyl-carrier protein] | cytosol | 4.2.1.59 | - | -
EAR160x: enoyl-[acyl-carrier-protein] reductase (NADH) (n-C16:0) | H+ + NADH + trans-Hexadec-2-enoyl-[acyl-carrier protein] → NAD+ + Palmitoyl-ACP (n-C16:0ACP) | cytosol | 1.3.1.9 | IEM_RS20375 | -
3OAS180: 3-oxoacyl-[acyl-carrier-protein] synthase (n-C18:0) | H+ + Malonyl-[acyl-carrier protein] + Palmitoyl-ACP (n-C16:0ACP) → 3-Oxooctadecanoyl-[acyl-carrier protein] + acyl carrier protein + CO2 | cytosol | 2.3.1.41 | IEM_RS20555 and (IEM_RS24875 or IEM_RS20550) | -
3OAR180: 3-oxoacyl-[acyl-carrier-protein] reductase (n-C18:0) | 3-Oxooctadecanoyl-[acyl-carrier protein] + H+ + NADPH ⇌ (R)-3-Hydroxyoctadecanoyl-[acyl-carrier protein] + NADP+ | cytosol | 1.1.1.100 | IEM_RS06750 or IEM_RS10490 or IEM_RS00925 or IEM_RS07585 or IEM_RS22315 or IEM_RS05225 or IEM_RS16945 | -
3HAD180: 3-hydroxyacyl-[acyl-carrier-protein] dehydratase (n-C18:0) | (R)-3-Hydroxyoctadecanoyl-[acyl-carrier protein] → H2O + trans-octadec-2-enoyl-[acyl-carrier protein] | cytosol | 4.2.1.59 | - | -
EAR180x: enoyl-[acyl-carrier-protein] reductase (NADH) (n-C18:0) | H+ + NADH + trans-octadec-2-enoyl-[acyl-carrier protein] → NAD+ + Octadecanoyl-ACP (n-C18:0ACP) | cytosol | 1.3.1.9 | IEM_RS20375 | -

Genes: IEM_RS16945, IEM_RS22315, IEM_RS05225, IEM_RS07585, IEM_RS06750, IEM_RS10490, IEM_RS00925, IEM_RS20555, IEM_RS20550, IEM_RS24875, IEM_RS20375, WP_002114804.1, IEM_RS10010, WP_002088868.1, WP_002015489.1, WP_002111947.1, IEM_RS27730, WP_001067911.1, IEM_RS19925, WP_002110007.1, IEM_RS12390, IEM_RS10020, IEM_RS21010, IEM_RS01010, WP_002111153.1, IEM_RS05540, WP_002202844.1, WP_002112110.1, IEM_RS27790, WP_002114834.1, IEM_RS00695, WP_002112693.1